One subsystem of filtered-Reactions.tbl (DriesClose/Validation-PaRMMoSaHN), a genome-scale metabolic model of an organism or community that the file does not name: 3 reactions and 1 gene.

1. ATP:D-fructose 6-phosphotransferase, EC 2.7.1.4
   ATP + D-Fructose -> H+ + ADP + D-fructose-6-phosphate  (cytosol)
   Genes: KDHFCO_05280

2. ATP:D-fructose 6-phosphotransferase, EC 2.7.1.4
   ATP + D-Fructose -> H+ + ADP + 6-O-phosphonato-beta-D-fructofuranose  (cytosol)
   Genes: KDHFCO_05280

3. ATP:D-fructose 6-phosphotransferase, EC 2.7.1.4
   ATP + FRUCTOSE -> H+ + ADP + 6-O-phosphonato-beta-D-fructofuranose  (cytosol)
   Genes: KDHFCO_05280

Subsystem: sucrose degradation VII (sucrose 3-dehydrogenase)